KBase model GCF_000013285.1: Alternate Carbon Metabolism
Organism: Clostridium perfringens ATCC 13124
6 reactions and 8 genes.
The model file names no subsystems; reactions are grouped by the subsystem or pathway that their identifiers have in BiGG, VMH, KEGG or MetaCyc, so a group may be only a fragment of its pathway.

reaction | equation | compartment | EC | gene rule | PMID
Lactose galactohydrolase | H2O + LACT <-> D-Glucose + Galactose | cytosol | 3.2.1.108, 3.2.1.23 | CPF_RS07175 and CPF_RS04095 and CPF_RS03800 and CPF_RS05970 and CPF_RS00815 | -
Amylomaltase (maltohexaose) | Maltose + Maltohexaose <-> D-Glucose + Maltoheptaose | cytosol | 2.4.1.25 | CPF_RS12920 | -
Maltodextrin phosphorylase (maltoheptaose) | Phosphate + Maltoheptaose <-> Glucose-1-phosphate + Maltohexaose | cytosol | - | CPF_RS12915 | -
Maltodextrin phosphorylase (maltopentaose) | Phosphate + Maltopentaose <-> Glucose-1-phosphate + Maltotetraose | cytosol | - | CPF_RS12915 | -
Maltodextrin phosphorylase (maltohexaose) | Phosphate + Maltohexaose <-> Glucose-1-phosphate + Maltopentaose | cytosol | - | CPF_RS12915 | -
Acetyl-CoA:maltose O-acetyltransferase | Acetyl-CoA + Maltose -> CoA + Acetyl-maltose | cytosol | 2.3.1.79 | CPF_RS14240 | -

Genes: CPF_RS07175, CPF_RS04095, CPF_RS03800, CPF_RS05970, CPF_RS00815, CPF_RS12915, CPF_RS14240, CPF_RS12920